PlantCoreMetabolism v2.0.0 (sshameer/DielLeafModeling): genome-scale metabolic model of an organism or community that the file does not name
File PlantCoreMetabolism_v2_0_0.xml in the GitHub repository sshameer/DielLeafModeling.

The model has 923 reactions, 881 metabolites and 0 genes. Metabolites by compartment: plastid 315, cytoplasm 262, mitochondrion 124, peroxisome 56, biomass 55, vacuole 39, extracellular 14, endoplasmic reticulum 6, mitochondrion innermembrane interacting with cristal space 4, mitochondrion innermembrane interacting with inter membrane space 4, thylakoid 1, mitochondrial intermembrane space 1.

Subsystems (reactions, genes):
- Reactions with no subsystem: 423, 0
- fattyacidbiosynthesis: 60, 0
- biosynthesisofphenolics: 24, 0
- gluconeogenesis: 23, 0
- TCAcyclevariationIV: 23, 0
- tRNAchargingpathway: 20, 0
- glycolysisI: 20, 0
- glycolysisIV(plantcytosol): 18, 0
- Calvin-Benson-Basshamcycle: 18, 0
- TCAcyclevariationIII(eukaryotic): 17, 0
- formaldehydeassimilationIII(dihydroxyacetonecycle): 16, 0
- Exchange and demand reactions: 15, 0
- Rubiscoshunt: 14, 0
- formylTHFbiosynthesisI: 13, 0
- glyoxylatecycle: 12, 0
- formylTHFbiosynthesisII: 12, 0
- folatetransformations: 11, 0
- histidinebiosynthesis: 10, 0
- superpathwayofglyoxylatecycle: 9, 0
- guanosinenucleotidesless thanigreater thandenovoless than/igreater thanbiosynthesis: 9, 0
- sucrosedegradationIII: 9, 0
- photorespiration: 9, 0
- lysinebiosynthesisVI: 8, 0
- aerobicrespiration--electrondonorII: 8, 0
- purinedegradationII(anaerobic): 8, 0
- aspartatedegradationII: 8, 0
- argininebiosynthesisII(acetylcycle): 7, 0
- aerobicrespiration--electrondonorIII: 7, 0
- leucinebiosynthesis: 7, 0
- chorismatebiosynthesis: 7, 0
- adenosinenucleotidesless thanigreater thandenovoless than/igreater thanbiosynthesis: 7, 0
- ascorbateglutathionecycle: 7, 0
- chlorophyllcycle: 7, 0
- tryptophanbiosynthesis: 6, 0
- starchbiosynthesis: 6, 0
- isoleucinebiosynthesisI(fromthreonine): 6, 0
- glyoxylatecycle, TCAcyclevariationIII(eukaryotic), TCAcyclevariationIV: 6, 0
- pentosephosphatepathway(non-oxidativebranch): 6, 0
- valinedegradationI: 6, 0
- citrullinebiosynthesis: 6, 0
- argininedegradationVI(arginase2pathway): 6, 0
- leucinedegradationI: 6, 0
- pentosephosphatepathway(oxidativebranch): 6, 0
- prolinebiosynthesisII(fromarginine): 6, 0
- Phosphatidylglycerolbiosynthesis: 6, 0
- argininebiosynthesisIII: 5, 0
- isoleucinebiosynthesisIV: 5, 0
- 5-aminoimidazoleribonucleotidebiosynthesisII: 5, 0
- ureacycle: 5, 0
- pyrimidineribonucleotidesinterconversion: 5, 0
- tyrosinedegradationI: 5, 0
- inosine-5'-phosphatebiosynthesisII: 5, 0
- nitratereductionII(assimilatory): 5, 0
- C4photosyntheticcarbonassimilationcycle: 5, 0
- isoleucinedegradationI: 5, 0
- oxidativeethanoldegradationI: 5, 0
- GDP-glucosebiosynthesis: 5, 0
- sucrosebiosynthesis: 5, 0
- starchdegradation: 5, 0
- prolinebiosynthesisIII: 5, 0
- prolinebiosynthesisI: 5, 0
- valinebiosynthesis: 5, 0
- ammoniaassimilationcycleII: 5, 0
- oxidativeethanoldegradationIII: 5, 0
- glycolysisI, gluconeogenesis, glycolysisIV(plantcytosol), formaldehydeassimilationIII(dihydroxyacetonecycle), Calvin-Benson-Basshamcycle: 4, 0
- xanthophyllcycle, antheraxanthinandviolaxanthinbiosynthesis: 4, 0
- antheraxanthinandviolaxanthinbiosynthesis: 4, 0
- xanthophyllcycle: 4, 0
- cholinebiosynthesisI: 4, 0
- NAD/NADHphosphorylationanddephosphorylation: 4, 0
- alaninedegradationII(toD-lactate): 4, 0
- glutamatedegradationIV: 4, 0
- colanicacidbuildingblocksbiosynthesis: 4, 0
- GDP-mannosebiosynthesisI: 4, 0
- GDP-mannosebiosynthesisII: 4, 0
- &beta: 4, 0
- -alaninebiosynthesisII: 4, 0
- β-alaninebiosynthesisII: 4, 0
- cysteinebiosynthesisI: 4, 0
- Rubiscoshunt, glycolysisI, gluconeogenesis, glycolysisIV(plantcytosol): 4, 0
- pentosephosphatepathway(non-oxidativebranch), Rubiscoshunt, pentosephosphatepathway(partial), formaldehydeassimilationIII(dihydroxyacetonecycle), Calvin-Benson-Basshamcycle: 4, 0
- pentosephosphatepathway(partial): 4, 0
- inosine-5'-phosphatebiosynthesisII, inosine-5'-phosphatebiosynthesisI: 4, 0
- inosine-5'-phosphatebiosynthesisI: 4, 0
- nitratereductionVI(assimilatory): 4, 0
- homoserinebiosynthesis: 4, 0
- argininedegradationI(arginasepathway): 4, 0
- uridine-5'-phosphatebiosynthesis: 4, 0
- purinedegradationIII(anaerobic): 4, 0
- glycogendegradationI: 4, 0
- glucoseandglucose-1-phosphatedegradation: 4, 0
- argininebiosynthesisIV: 4, 0
- folatepolyglutamylationI: 4, 0
- aspartatedegradationII, gluconeogenesis, superpathwayofglyoxylatecycle, glyoxylatecycle, TCAcyclevariationIII(eukaryotic), TCAcyclevariationIV: 4, 0
- aspartatedegradationII, glutamatedegradationII, TCAcyclevariationIV: 4, 0
- glutamatedegradationII: 4, 0
- argininebiosynthesisIII, ornithinebiosynthesis, argininebiosynthesisII(acetylcycle): 3, 0
- ornithinebiosynthesis: 3, 0
- phosphatidylcholinebiosynthesisII: 3, 0
- alaninedegradationII(toD-lactate), alaninebiosynthesisII: 3, 0
- alaninebiosynthesisII: 3, 0
- isoleucinebiosynthesisI(fromthreonine), isoleucinebiosynthesisIV: 3, 0
- serinebiosynthesis: 3, 0
- tyrosinebiosynthesisII: 3, 0
- fattyacidbiosynthesisinitiationI: 3, 0
- removalofsuperoxideradicals: 3, 0
- salvagepathwaysofpurinenucleosidesII(plant): 3, 0
- methioninebiosynthesisI: 3, 0
- cyanatedegradation: 3, 0
- lysinedegradationII: 3, 0
- argininebiosynthesisI: 3, 0
- phenylalaninebiosynthesisII: 3, 0
- sulfatereductionII(assimilatory): 3, 0
- glutathioneredoxreactionsI: 3, 0
- formaldehydeoxidationV(tetrahydrofolatepathway): 3, 0
- galactosedegradationII: 3, 0
- UDP-D-glucuronatebiosynthesis(fromless thanigreater thanmyoless than/igreater than-inositol): 3, 0
- tetrahydrofolatebiosynthesisI: 3, 0
- formylTHFbiosynthesisI, formylTHFbiosynthesisII, folatetransformations, glycinebiosynthesisI, purinedegradationII(anaerobic), folatepolyglutamylationI, photorespiration: 3, 0
- glycinebiosynthesisI: 3, 0
- photosynthesislightreactions: 3, 0
- nitratereductionII(assimilatory), glutaminebiosynthesis, ammoniaassimilationcycleII, nitratereductionVI(assimilatory): 3, 0
- glutaminebiosynthesis: 3, 0
- tyrosinebiosynthesisI: 3, 0
- methioninebiosynthesisII: 3, 0
- aerobicrespiration--electrondonorIII, aerobicrespiration--electrondonorII, NADHtocytochromeless_thanigreater_thanboless_than/igreater_thanoxidaseelectrontransfer, NADHtocytochromeless_thanigreater_thanbdless_than/igreater_thanoxidaseelectrontransfer, NAD/NADHphosphorylationanddephosphorylation: 2, 0
- NADHtocytochromeless thanigreater thanbdless than/igreater thanoxidaseelectrontransfer: 2, 0
- NADHtocytochromeless thanigreater thanboless than/igreater thanoxidaseelectrontransfer: 2, 0
- Rubiscoshunt, Calvin-Benson-Basshamcycle: 2, 0
- superpathwayofglyoxylatecycle, TCAcyclevariationIII(eukaryotic), TCAcyclevariationIV: 2, 0
- methylerythritolphosphatepathway: 2, 0
- starchbiosynthesis, glycogenbiosynthesisI(fromADP-D-Glucose): 2, 0
- glycogenbiosynthesisI(fromADP-D-Glucose): 2, 0
- less thanigreater thanmyoless than/igreater than-inositolbiosynthesis: 2, 0
- glutamatedegradationIV, 4-aminobutyratedegradationI: 2, 0
- 4-aminobutyratedegradationI: 2, 0
- CDP-diacylglycerolbiosynthesisII: 2, 0
- GDP-mannosemetabolism: 2, 0
- ascorbatebiosynthesisI(L-galactosepathway): 2, 0
- pyrimidineribonucleotidesinterconversion, salvagepathwaysofpyrimidineribonucleotides: 2, 0
- salvagepathwaysofpyrimidineribonucleotides: 2, 0
- lysinebiosynthesisVI, homoserinebiosynthesis: 2, 0
- purinedegradationI(aerobic): 2, 0
- formylTHFbiosynthesisI, formylTHFbiosynthesisII, folatetransformations, methioninebiosynthesisI: 2, 0
- glycolysisI, glycolysisIV(plantcytosol), formaldehydeassimilationIII(dihydroxyacetonecycle), Calvin-Benson-Basshamcycle: 2, 0
- methioninedegradationI(tohomocysteine): 2, 0
- less thanigreater thanSless than/igreater than-adenosyl-L-methioninecycle: 2, 0
- coniferinmetabolism: 2, 0
- glycolysisI, gluconeogenesis, formaldehydeassimilationIII(dihydroxyacetonecycle), Calvin-Benson-Basshamcycle: 2, 0
- purinedegradationIII(anaerobic), purinedegradationII(anaerobic), formateoxidationtoCOless_thansubgreater_than2less_than/subgreater_than: 2, 0
- formateoxidationtoCOless thansubgreater than2less than/subgreater than: 2, 0
- sucrosebiosynthesis, glycogendegradationI, glycogendegradationII, starchbiosynthesis, starchdegradation, GDP-glucosebiosynthesis, sucrosedegradationIII, glucoseandglucose-1-phosphatedegradation: 2, 0
- glycogendegradationII: 2, 0
- Rubiscoshunt, glycolysisI, glycolysisIV(plantcytosol): 2, 0
- isoleucinebiosynthesisI(fromthreonine), isoleucinebiosynthesisIV, isoleucinedegradationI, isoleucinedegradationII: 2, 0
- isoleucinedegradationII: 2, 0
- ureacycle, citrulline-nitricoxidecycle, argininebiosynthesisIII, argininebiosynthesisIV, argininebiosynthesisI, argininebiosynthesisII(acetylcycle): 2, 0
- citrulline-nitricoxidecycle: 2, 0
- tyrosinebiosynthesisIII: 2, 0
- gluconeogenesis, C4photosyntheticcarbonassimilationcycle: 2, 0
- aerobicrespiration--electrondonorIII, aerobicrespiration--electrondonorII, superpathwayofglyoxylatecycle, TCAcyclevariationIII(eukaryotic), TCAcyclevariationIV: 2, 0
- superpathwayofglycolysis,pyruvatedehydrogenase,TCA,andglyoxylatebypass, pyruvatefermentationtoacetateII: 2, 0
- andglyoxylatebypass: 2, 0
- TCA cycle I (prokaryotic): 2, 0
- pyruvatedehydrogenase: 2, 0
- superpathwayofglycolysis: 2, 0
- pyruvatefermentationtoacetateII: 2, 0
- UDP-D-xylosebiosynthesis: 2, 0
- CDP-diacylglycerolbiosynthesisI: 2, 0
- prolinebiosynthesisI, prolinebiosynthesisIII, prolinebiosynthesisII(fromarginine), argininedegradationVI(arginase2pathway): 2, 0
- ascorbateglutathionecycle, glutathioneredoxreactionsI, glutathioneredoxreactionsII: 2, 0
- glutathioneredoxreactionsII: 2, 0
- GDP-mannosebiosynthesisI, glycolysisI, gluconeogenesis, starchbiosynthesis, sucrosedegradationIII, sorbitolbiosynthesisI, GDP-mannosebiosynthesisII: 2, 0
- sorbitolbiosynthesisI: 2, 0
- triacylglycerolbiosynthesis: 2, 0
- glycolysisI, gluconeogenesis, glycolysisIV(plantcytosol), formaldehydeassimilationIII(dihydroxyacetonecycle): 2, 0
- threoninebiosynthesisfromhomoserine: 2, 0
- citrullinedegradation: 2, 0
- glycogendegradationI, trehalosedegradationII(trehalase), glycolysisIII, GDP-glucosebiosynthesis, trehalosedegradationV, glucoseandglucose-1-phosphatedegradation: 2, 0
- trehalosedegradationII(trehalase): 2, 0
- glycolysisIII: 2, 0
- trehalosedegradationV: 2, 0
- leucinedegradationI, leucinebiosynthesis, leucinedegradationIII: 2, 0
- leucinedegradationIII: 2, 0
- valinedegradationI, valinedegradationII, valinebiosynthesis: 2, 0
- valinedegradationII: 2, 0
- glycolysisI, glycolysisIV(plantcytosol): 2, 0
- oxidativeethanoldegradationIII, oxidativeethanoldegradationI: 2, 0
- oxidativeethanoldegradationIII, oxidativeethanoldegradationI, acetateconversiontoacetyl-CoA: 2, 0
- acetateconversiontoacetyl-CoA: 2, 0
- phosphatidylethanolaminebiosynthesisII: 2, 0
- homocysteineandcysteineinterconversion: 2, 0
- prolinebiosynthesisI, citrullinebiosynthesis, prolinebiosynthesisIII, prolinebiosynthesisII(fromarginine), argininedegradationI(arginasepathway), argininedegradationVI(arginase2pathway): 2, 0
- Lysophosphatidylcholinebiosynthesis: 2, 0
- monogalactosyldiacylglycerolbiosynthesis: 2, 0
- cholinebiosynthesisI, phosphatidylcholinebiosynthesisII, phosphatidylcholinebiosynthesisIV: 1, 0
- phosphatidylcholinebiosynthesisIV: 1, 0
- polyhydroxybutyratebiosynthesis, mevalonatepathway: 1, 0
- mevalonatepathway: 1, 0
- polyhydroxybutyratebiosynthesis: 1, 0
- glycinebiosynthesisIII: 1, 0
- fructandegradation: 1, 0
- glycolateandglyoxylatedegradationII, glyoxylatecycle: 1, 0
- glycolateandglyoxylatedegradationII: 1, 0
- ureadegradationII: 1, 0
- tetrapyrrolebiosynthesisI, tRNAchargingpathway: 1, 0
- tetrapyrrolebiosynthesisI: 1, 0
- isoleucinebiosynthesisI(fromthreonine), hypoglycinbiosynthesis: 1, 0
- hypoglycinbiosynthesis: 1, 0
- GDP-mannosebiosynthesisI, colanicacidbuildingblocksbiosynthesis, D-mannosedegradation, ascorbatebiosynthesisI(L-galactosepathway), mannitoldegradationII, GDP-mannosemetabolism, GDP-mannosebiosynthesisII: 1, 0
- mannitoldegradationII: 1, 0
- D-mannosedegradation: 1, 0
- vitaminEbiosynthesis, tyrosinedegradationI: 1, 0
- vitaminEbiosynthesis: 1, 0
- nitratereductionII(assimilatory), nitratereductionVI(assimilatory): 1, 0
- ureacycle, citrullinebiosynthesis, argininedegradationI(arginasepathway), argininedegradationVII(arginase3pathway), argininedegradationVI(arginase2pathway): 1, 0
- argininedegradationVII(arginase3pathway): 1, 0
- prolinedegradationII: 1, 0
- uratebiosynthesis, guanosinenucleotidesless_thanigreater_thandenovoless_than/igreater_thanbiosynthesis, purinedegradationI(aerobic), salvagepathwaysofpurinenucleosidesII(plant): 1, 0
- uratebiosynthesis: 1, 0
- GDP-mannosebiosynthesisI, colanicacidbuildingblocksbiosynthesis, ascorbatebiosynthesisI(L-galactosepathway), GDP-mannosemetabolism, GDP-mannosebiosynthesisII: 1, 0
- methioninedegradationI(tohomocysteine), less_thanigreater_thanSless_than/igreater_than-adenosyl-L-methioninecycle: 1, 0
- pyruvatefermentationtoethanolII, oxidativeethanoldegradationI: 1, 0
- pyruvatefermentationtoethanolII: 1, 0
- methioninedegradationI(tohomocysteine), S-adenosylmethioninebiosynthesis, ethylenebiosynthesisfrommethionine, less_thanigreater_thanSless_than/igreater_than-adenosyl-L-methioninecycle, 2'-deoxymugineicacidphytosiderophorebiosynthesis: 1, 0
- 2'-deoxymugineicacidphytosiderophorebiosynthesis: 1, 0
- S-adenosylmethioninebiosynthesis: 1, 0
- ethylenebiosynthesisfrommethionine: 1, 0
- TCAcyclevariationIII(eukaryotic), TCAcyclevariationIV: 1, 0
- L-cysteinedegradationII: 1, 0
- gluconeogenesis, superpathwayofglyoxylatecycle: 1, 0
- phenylalaninebiosynthesisII, tyrosinebiosynthesisII, tyrosinebiosynthesisIII: 1, 0
- cellulosebiosynthesis: 1, 0
- sulfatereductionI(assimilatory), sulfatereductionIII(dissimilatory), sulfiteoxidationIII, sulfatereductionII(assimilatory), sulfateactivationforsulfonation: 1, 0
- sulfatereductionI(assimilatory): 1, 0
- sulfatereductionIII(dissimilatory): 1, 0
- sulfateactivationforsulfonation: 1, 0
- sulfiteoxidationIII: 1, 0
- asparaginedegradationI: 1, 0
- Cholinebiosynthesis: 1, 0
- glycolateandglyoxylatedegradationI, photorespiration: 1, 0
- glycolateandglyoxylatedegradationI: 1, 0
- formylTHFbiosynthesisI, folatetransformations: 1, 0
- citrullinebiosynthesis, prolinebiosynthesisIII, prolinebiosynthesisII(fromarginine), argininebiosynthesisIV, argininedegradationI(arginasepathway), argininedegradationVI(arginase2pathway): 1, 0
- CDP-diacylglycerolbiosynthesisI, CDP-diacylglycerolbiosynthesisII: 1, 0
- PCbiosynthesis: 1, 0
- formylTHFbiosynthesisI, formylTHFbiosynthesisII, folatetransformations, purinedegradationIII(anaerobic), purinedegradationII(anaerobic), folatepolyglutamylationI, formaldehydeoxidationV(tetrahydrofolatepathway): 1, 0
- sucrosebiosynthesis, colanicacidbuildingblocksbiosynthesis, galactosedegradationII, UDP-galactosebiosynthesis(salvagepathwayfromgalactoseusingUDP-glucose), glycogenbiosynthesisII(fromUDP-D-Glucose), sucrosedegradationIII: 1, 0
- glycogenbiosynthesisII(fromUDP-D-Glucose): 1, 0
- UDP-galactosebiosynthesis(salvagepathwayfromgalactoseusingUDP-glucose): 1, 0
- PEbiosynthesis: 1, 0
- leucinedegradationI, mevalonatedegradation: 1, 0
- mevalonatedegradation: 1, 0
- formylTHFbiosynthesisI, tetrahydrofolatebiosynthesisII, formylTHFbiosynthesisII, tetrahydrofolatebiosynthesisI: 1, 0
- tetrahydrofolatebiosynthesisII: 1, 0
- CDP-diacylglycerolbiosynthesisI, triacylglycerolbiosynthesis: 1, 0
- glycinebiosynthesisIV: 1, 0
- cholinebiosynthesisI, phosphatidylcholinebiosynthesisII: 1, 0
- pentosephosphatepathway(non-oxidativebranch), Rubiscoshunt, formaldehydeassimilationIII(dihydroxyacetonecycle): 1, 0
- 5-aminoimidazoleribonucleotidebiosynthesisII, tetrahydrofolatebiosynthesisI: 1, 0
- sucrosedegradationIII, sucrosedegradationI: 1, 0
- sucrosedegradationI: 1, 0
- UDP-D-xylosebiosynthesis, colanicacidbuildingblocksbiosynthesis, galactosedegradationII: 1, 0
- glutamatedegradationIV, glutamatedependentacidresistance: 1, 0
- glutamatedependentacidresistance: 1, 0
- formylTHFbiosynthesisI, formylTHFbiosynthesisII, folatetransformations, photorespiration: 1, 0
- asparaginebiosynthesisII: 1, 0
- glutamatebiosynthesisV, ammoniaassimilationcycleII: 1, 0
- glutamatebiosynthesisV: 1, 0
- prolinebiosynthesis: 1, 0
- thioredoxinpathway: 1, 0
- xylanbiosynthesis: 1, 0
- PRPPbiosynthesisI: 1, 0
- formylTHFbiosynthesisI, formylTHFbiosynthesisII, folatetransformations: 1, 0
- cholinebiosynthesisIII, phosphatidylcholinebiosynthesisI, phosphatidylcholinebiosynthesisII: 1, 0
- phosphatidylcholinebiosynthesisI: 1, 0
- cholinebiosynthesisIII: 1, 0
- phenylalaninebiosynthesisI, phenylalaninebiosynthesisII, tyrosinebiosynthesisI, tyrosinebiosynthesisII, tyrosinebiosynthesisIII: 1, 0
- phenylalaninebiosynthesisI: 1, 0
- glutamatebiosynthesisIV, ammoniaassimilationcycleII: 1, 0
- glutamatebiosynthesisIV: 1, 0
- formylTHFbiosynthesisI, formylTHFbiosynthesisII, folatetransformations, purinedegradationIII(anaerobic), purinedegradationII(anaerobic), tetrahydrofolatebiosynthesisI, formaldehydeoxidationV(tetrahydrofolatepathway): 1, 0
- tyrosinedegradationIII, tyrosinebiosynthesisI: 1, 0
- tyrosinedegradationIII: 1, 0
- threoninebiosynthesisfromhomoserine, methioninebiosynthesisII: 1, 0
- chlorophyllcycle, chlorophyllless_thanigreater_thanaless_than/igreater_thanbiosynthesisI: 1, 0
- chlorophyllless thanigreater thanaless than/igreater thanbiosynthesisI: 1, 0
- gluconeogenesis, C4photosyntheticcarbonassimilationcycle, TCAcyclevariationIV: 1, 0
- citrullinedegradation, ureacycle, citrullinebiosynthesis, prolinebiosynthesisII(fromarginine), argininebiosynthesisIV, argininebiosynthesisI, argininebiosynthesisII(acetylcycle): 1, 0
- sulfiteoxidationIV: 1, 0
- pentosephosphatepathway(non-oxidativebranch), Rubiscoshunt, formaldehydeassimilationIII(dihydroxyacetonecycle), Calvin-Benson-Basshamcycle: 1, 0
- Fe(III)-reductionandFe(II)transport: 1, 0
- formylTHFbiosynthesisI, formylTHFbiosynthesisII: 1, 0
- acetyl-CoAbiosynthesis(fromcitrate): 1, 0
- purinedegradationI(aerobic), salvagepathwaysofpurinenucleosidesII(plant): 1, 0
- prolinebiosynthesisI, citrullinebiosynthesis: 1, 0
- 4-hydroxyphenylpyruvatebiosynthesis, tyrosinedegradationI: 1, 0
- 4-hydroxyphenylpyruvatebiosynthesis: 1, 0
- less_thanigreater_thanmyoless_than/igreater_than-inositolbiosynthesis, lipid-independentphytatebiosynthesis: 1, 0
- lipid-independentphytatebiosynthesis: 1, 0
- galactosedegradationII, sucrosedegradationIII: 1, 0
- phosphatidylethanolaminebiosynthesisII, cholinebiosynthesisI: 1, 0
- methioninebiosynthesisI, methioninebiosynthesisII, homocysteineandcysteineinterconversion: 1, 0
- formylTHFbiosynthesisI, formylTHFbiosynthesisII, folatetransformations, purinedegradationII(anaerobic), formaldehydeoxidationV(tetrahydrofolatepathway): 1, 0
- Triacylglycerolbiosynthesis: 1, 0
- digalactosyldiacylglycerolbiosynthesis: 1, 0
- Lysophosphatidylglycerolbiosynthesis: 1, 0
- Phosphatidylinositolbiosynthesis: 1, 0

Biomass reaction Biomass_tx: 0.207132 pTYR + 0.145426 pILE + 0.226147 pGLU + 1.8 K + 0.236522 pTHR + 0.167373 pHIS + 0.198098 pPHE + 0.232604 pALA + 0.33684 pSER + 0.00534007 pLEU + 0.58 Mg + 0.341537 pLYS + 0.158572 pVAL + 0.142032 pMET + 0.88 Ca + 0.144716 pASN + 0.132549 pGLN + 0.177173 pARG + 0.385554 pASP + 0.230941 pGLY =>

Biomass reaction AraCoreBiomass: 0.771152 FattyAcid + 0.140571 sSUCROSE + 0.29439 pGLU + 0.206566 pTHR + 0.165404 pTYR + 0.0787758 pHIS + 0.248709 pARG + 0.352527 Glycerol + 0.317162 sGLU + 0.364526 pSER + 0.00569181 sFUM + 0.45611 pALA + 0.206566 pGLY + 0.237379 pPHE + 0.348854 sGLN + 0.58 Mg + 5.24035 Cellulose + 0.312042 pVAL + 0.244231 pASN + 0.108684 pMET + 0.256442 pLYS + 0.066457 sSUC + 1.8 K + 0.455158 sALA + 0.429659 sMAL + 1.13494 Xylan + 0.263721 sCIT + 0.88 Ca + 0.29439 pGLN + 0.737378 Starch + 0.0963597 sGABA + 0.0936481 sASP + 0.359404 pLEU + 0.244231 pASP + 0.164931 pILE =>